Glutamate metabolism in Homo sapiens
Subsystem of DrugDeletion (sysbiolux/ISB705MetabolicNetworkModeling), a genome-scale metabolic model of Homo sapiens. It holds 8 reactions and 9 genes.

reaction | equation | compartment | EC | gene rule | PMID
Glutamate Decarboxylase | H+ + L-Glutamate -> CO2 + 4-Aminobutanoate | cytosol | 4.1.1.15 | GAD1 or GAD2 or GAD1 | 1924293, 8088791
Glutathione Oxidoreductase | H+ + NADPH + Glutathione Disulfide (Oxidized Glutathione) -> NADP+ + 2 Reduced Glutathione | cytosol | 1.8.1.7 | GSR | 10708558
Glutathione Oxidoreductase | H+ + NADPH + Glutathione Disulfide (Oxidized Glutathione) -> NADP+ + 2 Reduced Glutathione | mitochondrion | 1.8.1.7 | GSR | 10708558, 15149466
1-Pyrroline-5-Carboxylate Dehydrogenase, Mitochondrial | 2 H2O + NAD+ + 1-Pyrroline-5-Carboxylate -> H+ + NADH + L-Glutamate | mitochondrion | 1.5.1.12 | ALDH4A1 or ALDH4A1 | 8621661, 9700195
4-Aminobutyrate Transaminase, Reversible, Mitochondrial | 2-Oxoglutarate + 4-Aminobutanoate <-> L-Glutamate + Succinic Semialdehyde | mitochondrion | 2.6.19.4 | ABAT or ABAT | 10407778, 7721088
Glutamate Dehydrogenase (NAD), Mitochondrial | H2O + NAD+ + L-Glutamate <-> H+ + 2-Oxoglutarate + NADH + Ammonium | mitochondrion | 1.4.1.3 | GLUD2 or GLUD1 | 12324473, 3368458
Glutamate Dehydrogenase (NADP), Mitochondrial | H2O + NADP+ + L-Glutamate <-> H+ + NADPH + 2-Oxoglutarate + Ammonium | mitochondrion | 1.4.1.4 | GLUD2 or GLUD1 | 12324473, 3368458
Glutamine Synthetase | Ammonium + ATP + L-Glutamate -> H+ + ADP + Orthophosphate + L-Glutamine | cytosol | 6.3.1.2 | GLUL or LGSN | -